Organism: Mus musculus
Category: Metabolite Pathway / Metabolic
Propagated by homology from PW037756

Summary:
A triglyceride (TG, triacylglycerol, TAG, or triacylglyceride) is an ester derived from glycerol and three fatty acids. Triglycerides are the main constituents of body fat in humans and other animals, as well as vegetable fat. They are also present in the blood to enable the bidirectional transference of adipose fat and blood glucose from the liver, and are a major component of human skin oils. (Wikipedia) De novo biosynthesis of triglycerides is also known as the phosphatidic acid pathway, and it is mainly associated with the liver and adipose tissue. All membrane-localized enzymes are coloured dark green in the image. First, dihydroxyacetone phosphate (or glycerone phosphate) from glycolysis is used by the cytosolic enzyme glycerol-3-phosphate dehydrogenase [NAD(+)] to synthesize sn-glycerol 3-phosphate. Second, the mitochondrial outer membrane enzyme glycerol-3-phosphate acyltransferase esterifies an acyl-group to the sn-1 position of sn-glycerol 3-phosphate to form 1-acyl-sn-glycerol 3-phosphate (lysophosphatidic acid or LPA). The next three steps are localized to the endoplasmic reticulum membrane. The enzyme 1-acyl-sn-glycerol-3-phosphate acyltransferase converts LPA into phosphatidic acid (1,2-diacyl-sn-glycerol 3-phosphate) by esterifying an acyl-group to the sn-2 position of the glycerol backbone. Next, magnesium-dependent phosphatidate phosphatase catalyzes the conversion of phosphatidic acid into diacylglycerol. Last, the enzyme diacylglycerol O-acyltransferase synthesizes triacylglycerol from diacylglycerol and a fatty acyl-CoA.

Proteins:
Glycerol-3-phosphate dehydrogenase [NAD(+)], cytoplasmic (Gpd1, P13707); Glycerol-3-phosphate dehydrogenase [NAD(+)], cytoplasmic (Gpd1, Q5DTS5); Glycerol-3-phosphate acyltransferase; 1-acyl-sn-glycerol-3-phosphate acyltransferase

Genes in the diagram:
Gpam, Agpat1, Lpin1, Dgat1

Metabolites:
Coenzyme A; DG(22:1(13Z)/20:1(11Z)/0:0); Dihydroxyacetone phosphate; Eicosadienoyl-CoA; Erucoyl-CoA; Glycerol 3-phosphate; Gondoyl-CoA; Hydrogen Ion; LysoPA(22:1(13Z)/0:0); NAD; NADH; PA(22:1(13Z)/20:1(11Z)); Phosphate; TG(22:1(13Z)/20:1(11Z)/20:2(11Z,14Z)); Water

Reactions among these elements:
1. Dihydroxyacetone phosphate + NADH => Glycerol 3-phosphate + NAD; catalyst: Glycerol-3-phosphate dehydrogenase [NAD(+)], cytoplasmic (Gpd1)
2. Erucoyl-CoA + Glycerol 3-phosphate => Coenzyme A + LysoPA(22:1(13Z)/0:0); catalyst: Glycerol-3-phosphate acyltransferase (Gpam)
3. LysoPA(22:1(13Z)/0:0) + Gondoyl-CoA => Coenzyme A + PA(22:1(13Z)/20:1(11Z)); catalyst: 1-Acyl-sn-glycerol-3-phosphate acyltransferase
4. PA(22:1(13Z)/20:1(11Z)) + Water => DG(22:1(13Z)/20:1(11Z)/0:0) + Phosphate; catalyst: Phosphatidate phosphatase
5. DG(22:1(13Z)/20:1(11Z)/0:0) + Eicosadienoyl-CoA => TG(22:1(13Z)/20:1(11Z)/20:2(11Z,14Z)) + Coenzyme A; catalyst: Diacylglycerol O-acyltransferase

References:
PMID 3027100, PMID 3755721, PMID 3015943, PMID 1721057, PMID 16682971, PMID 16141072, PMID 9299423, PMID 14656967, PMID 15367102, PMID 11792863, PMID 11138012, PMID 9789033

Pathway: De Novo Triacylglycerol Biosynthesis TG(22:1(13Z)/20:1(11Z)/20:2(11Z,14Z)) (SMP0142566, PW144234)